# Valine, leucine and isoleucine biosynthesis - Bacillus mycoides KBAB4
KEGG pathway bwe00290
Organism: Bacillus mycoides KBAB4 (Prokaryotes > Bacteria > Bacilli > Bacillus)
The steps and any description are KEGG's general ones. This genome's genes are matched to them by orthology.
Class: Metabolism > Amino acid metabolism

[Valine/isoleucine biosynthesis, pyruvate => valine / 2-oxobutanoate => isoleucine (module M00019, complete in this genome)]
1) Pyruvate => (S)-2-Acetolactate. (S)-2-Acetolactate + CO2 <=> 2 Pyruvate (R00226, EC 2.2.1.6). Catalysed by acetolactate synthase I/II/III large subunit: BcerKBAB4_0770, BcerKBAB4_1319, BcerKBAB4_1707; acetolactate synthase I/III small subunit: BcerKBAB4_1320, BcerKBAB4_1708.
2) (S)-2-Acetolactate <=> 3-Hydroxy-3-methyl-2-oxobutanoic acid (R05071, EC 1.1.1.86). Catalysed by ketol-acid reductoisomerase: BcerKBAB4_1321, BcerKBAB4_1709.
3) 3-Hydroxy-3-methyl-2-oxobutanoic acid <=> (R)-2,3-Dihydroxy-3-methylbutanoate. (R)-2,3-Dihydroxy-3-methylbutanoate + NADP+ <=> 3-Hydroxy-3-methyl-2-oxobutanoic acid + NADPH + H+ (R04440, EC 1.1.1.86). Catalysed by ketol-acid reductoisomerase: BcerKBAB4_1321, BcerKBAB4_1709.
- Alternative to steps 2-3: (S)-2-Acetolactate => (R)-2,3-Dihydroxy-3-methylbutanoate. (R)-2,3-Dihydroxy-3-methylbutanoate + NADP+ <=> (S)-2-Acetolactate + NADPH + H+ (R04439, EC 1.1.1.86). Catalysed by ketol-acid reductoisomerase: BcerKBAB4_1321, BcerKBAB4_1709.
4) (R)-2,3-Dihydroxy-3-methylbutanoate => 3-Methyl-2-oxobutanoic acid. (R)-2,3-Dihydroxy-3-methylbutanoate <=> 3-Methyl-2-oxobutanoic acid + H2O (R04441, EC 4.2.1.9). Catalysed by dihydroxy-acid dehydratase: BcerKBAB4_1710.
5) 3-Methyl-2-oxobutanoic acid => L-Valine. L-Valine + 2-Oxoglutarate <=> 3-Methyl-2-oxobutanoic acid + L-Glutamate (R01214, EC 2.6.1.42). Catalysed by branched-chain amino acid aminotransferase: BcerKBAB4_1318, BcerKBAB4_1706.
6) New starting compound: 2-Oxobutanoate => (S)-2-Aceto-2-hydroxybutanoate. Pyruvate + 2-Oxobutanoate <=> (S)-2-Aceto-2-hydroxybutanoate + CO2 (R08648, EC 2.2.1.6). Catalysed by acetolactate synthase I/II/III large subunit: BcerKBAB4_0770, BcerKBAB4_1319, BcerKBAB4_1707; acetolactate synthase I/III small subunit: BcerKBAB4_1320, BcerKBAB4_1708.
7) (S)-2-Aceto-2-hydroxybutanoate <=> (R)-3-Hydroxy-3-methyl-2-oxopentanoate (R05069, EC 1.1.1.86). Catalysed by ketol-acid reductoisomerase: BcerKBAB4_1321, BcerKBAB4_1709.
8) (R)-3-Hydroxy-3-methyl-2-oxopentanoate <=> (R)-2,3-Dihydroxy-3-methylpentanoate. (R)-2,3-Dihydroxy-3-methylpentanoate + NADP+ <=> (R)-3-Hydroxy-3-methyl-2-oxopentanoate + NADPH + H+ (R05068, EC 1.1.1.86). Catalysed by ketol-acid reductoisomerase: BcerKBAB4_1321, BcerKBAB4_1709.
9) (R)-2,3-Dihydroxy-3-methylpentanoate => (S)-3-Methyl-2-oxopentanoic acid. (R)-2,3-Dihydroxy-3-methylpentanoate <=> (S)-3-Methyl-2-oxopentanoic acid + H2O (R05070, EC 4.2.1.9). Catalysed by dihydroxy-acid dehydratase: BcerKBAB4_1710.
10) (S)-3-Methyl-2-oxopentanoic acid => L-Isoleucine. L-Isoleucine + 2-Oxoglutarate <=> (S)-3-Methyl-2-oxopentanoic acid + L-Glutamate (R02199, EC 2.6.1.42). Catalysed by branched-chain amino acid aminotransferase: BcerKBAB4_1318, BcerKBAB4_1706.

[Leucine biosynthesis, 2-oxoisovalerate => 2-oxoisocaproate (module M00432, complete in this genome)]
1) 3-Methyl-2-oxobutanoic acid + Acetyl-CoA => alpha-Isopropylmalate. alpha-Isopropylmalate + CoA <=> Acetyl-CoA + 3-Methyl-2-oxobutanoic acid + H2O (R01213, EC 2.3.3.13). Catalysed by 2-isopropylmalate synthase: BcerKBAB4_1322.
2) alpha-Isopropylmalate <=> (2R,3S)-3-Isopropylmalate. alpha-Isopropylmalate <=> 2-Isopropylmaleate + H2O (R03968, EC 4.2.1.33). Catalysed by 3-isopropylmalate/(R)-2-methylmalate dehydratase large subunit: BcerKBAB4_1324; 3-isopropylmalate/(R)-2-methylmalate dehydratase small subunit: BcerKBAB4_1325. Then: (2R,3S)-3-Isopropylmalate <=> 2-Isopropylmaleate + H2O (R04001, EC 4.2.1.33). Catalysed by 3-isopropylmalate/(R)-2-methylmalate dehydratase large subunit: BcerKBAB4_1324; 3-isopropylmalate/(R)-2-methylmalate dehydratase small subunit: BcerKBAB4_1325.
3) (2R,3S)-3-Isopropylmalate => 4-Methyl-2-oxopentanoate. (2R,3S)-3-Isopropylmalate + NAD+ <=> (2S)-2-Isopropyl-3-oxosuccinate + NADH + H+ (R04426, EC 1.1.1.85). Catalysed by 3-isopropylmalate dehydrogenase: BcerKBAB4_1323. Then: 4-Methyl-2-oxopentanoate + CO2 <=> (2S)-2-Isopropyl-3-oxosuccinate (R01652). Non-enzymatic.

[Isoleucine biosynthesis, pyruvate => 2-oxobutanoate (module M00535, partly present)]
1) Pyruvate => (R)-2-Methylmalate. Reaction R07399. No gene is listed for this step.
2) (R)-2-Methylmalate => 2-Methylmaleate. (R)-2-Methylmalate <=> 2-Methylmaleate + H2O (R03896, EC 4.2.1.35). Catalysed by 3-isopropylmalate/(R)-2-methylmalate dehydratase large subunit: BcerKBAB4_1324; 3-isopropylmalate/(R)-2-methylmalate dehydratase small subunit: BcerKBAB4_1325.
3) 2-Methylmaleate => D-erythro-3-Methylmalate. 2-Methylmaleate + H2O <=> D-erythro-3-Methylmalate (R03898, EC 4.2.1.35). Catalysed by 3-isopropylmalate/(R)-2-methylmalate dehydratase large subunit: BcerKBAB4_1324; 3-isopropylmalate/(R)-2-methylmalate dehydratase small subunit: BcerKBAB4_1325.
4) D-erythro-3-Methylmalate => 2-Oxobutanoate. 2-Oxobutanoate + CO2 + NADH + H+ <=> D-erythro-3-Methylmalate + NAD+ (R00994, EC 1.1.1.85). Catalysed by 3-isopropylmalate dehydrogenase: BcerKBAB4_1323.

[Further reactions]
- L-Threonine => 2-Oxobutanoate. L-Threonine <=> 2-Oxobutanoate + Ammonia (R00996, EC 4.3.1.19). Catalysed by threonine dehydratase: BcerKBAB4_1711.
- 3-Methyl-2-oxobutanoic acid => L-Valine. L-Valine + H2O + NAD+ <=> 3-Methyl-2-oxobutanoic acid + Ammonia + NADH + H+ (R01434, EC 1.4.1.9). Catalysed by leucine dehydrogenase: BcerKBAB4_4006.
- (S)-3-Methyl-2-oxopentanoic acid => L-Isoleucine. L-Isoleucine + NAD+ + H2O <=> (S)-3-Methyl-2-oxopentanoic acid + Ammonia + NADH + H+ (R02196, EC 1.4.1.9). Catalysed by leucine dehydrogenase: BcerKBAB4_4006.
- L-Leucine <=> 4-Methyl-2-oxopentanoate. L-Leucine + H2O + NAD+ <=> 4-Methyl-2-oxopentanoate + Ammonia + NADH + H+ (R01088, EC 1.4.1.9). Catalysed by leucine dehydrogenase: BcerKBAB4_4006.
- L-Leucine <=> 4-Methyl-2-oxopentanoate. L-Leucine + 2-Oxoglutarate <=> 4-Methyl-2-oxopentanoate + L-Glutamate (R01090, EC 2.6.1.42). Catalysed by branched-chain amino acid aminotransferase: BcerKBAB4_1318, BcerKBAB4_1706.

[Modules complete in this genome]
- Valine/isoleucine biosynthesis, pyruvate => valine / 2-oxobutanoate => isoleucine (M00019)
- Isoleucine biosynthesis, threonine => 2-oxobutanoate => isoleucine (M00570)
- Leucine biosynthesis, 2-oxoisovalerate => 2-oxoisocaproate (M00432)
